Glycerophospholipid metabolism in Mycobacterium abscessus 3A 0731 (part 2 of 2)
Subsystem of AGORA2 Mycobacterium abscessus 3A 0731, a genome-scale metabolic model of Mycobacterium abscessus 3A 0731, version 2.01. It holds 144 reactions and 31 genes.
Reactions are grouped by the subsystem they have in other AGORA2 strains.

73. isohexadecanoyl-phosphatidate cytidylyltransferase (DASYNI16), EC 2.7.7.41
   CTP + H+ + 1,2-diisohexadecanoyl-sn-glycerol 3-phosphate (14-methyl-pentadecanoyl, iso-C16) => CDP-1,2-diisohexadecanoylglycerol (14-methyl-pentadecanoyl, iso-C16) + Diphosphate  (cytoplasm)
   Genes: HJ74_RS09560

74. isohexadecanoyl-CDPdiacylglycerol-serine O-phosphatidyltransferase (PSSAI16), EC 2.7.8.8
   CDP-1,2-diisohexadecanoylglycerol (14-methyl-pentadecanoyl, iso-C16) + L-serine => CMP + H+ + Phosphatidylserine (14-methyl-pentadecanoyl, iso-C16)  (cytoplasm)
   Genes: HJ74_RS23305 or HJ74_RS13600

75. isohexadecanoyl-phosphatidylserine decarboxylase (PSDI16), EC 4.1.1.65
   H+ + Phosphatidylserine (14-methyl-pentadecanoyl, iso-C16) => CO2 + Phosphatidylethanolamine (14-methyl-pentadecanoyl, iso-C16)  (cytoplasm)
   Genes: HJ74_RS13595 or HJ74_RS23300

76. anteisopentadecanoyl-1-acylglycerol-3-phosphate O-acyltransferase (ACOAAGPATAI15), EC 2.3.1.51
   1-anteisopentadecanoyl-sn-glycerol 3-phosphate (12-methyl-tetradecanoyl, anteiso-C15) + fa4coa,Anteiso-C15:0 CoA Anteisopentadecanoyl-CoA => CoA + H+ + 1,2-dianteisopentadecanoyl-sn-glycerol 3-phosphate (12-methyl-tetradecanoyl, anteiso-C15)  (cytoplasm)
   Genes: HJ74_RS14420 or HJ74_RS25635 or HJ74_RS25640 or HJ74_RS16675 or HJ74_RS08715

77. anteisopentadecanoyl-phosphatidate cytidylyltransferase (DASYNAI15), EC 2.7.7.41
   CTP + H+ + 1,2-dianteisopentadecanoyl-sn-glycerol 3-phosphate (12-methyl-tetradecanoyl, anteiso-C15) => CDP-1,2-dianteisopentadecanoylglycerol (12-methyl-tetradecanoyl, anteiso-C15) + Diphosphate  (cytoplasm)
   Genes: HJ74_RS09560

78. anteisopentadecanoyl-CDPdiacylglycerol-serine O-phosphatidyltransferase (PSSAAI15), EC 2.7.8.8
   CDP-1,2-dianteisopentadecanoylglycerol (12-methyl-tetradecanoyl, anteiso-C15) + L-serine => CMP + H+ + Phosphatidylserine (12-methyl-tetradecanoyl, anteiso-C15)  (cytoplasm)
   Genes: HJ74_RS23305 or HJ74_RS13600

79. anteisopentadecanoyl-phosphatidylserine decarboxylase (PSDAI15), EC 4.1.1.65
   H+ + Phosphatidylserine (12-methyl-tetradecanoyl, anteiso-C15) => CO2 + Phosphatidylethanolamine (12-methyl-tetradecanoyl, anteiso-C15)  (cytoplasm)
   Genes: HJ74_RS23300 or HJ74_RS13595

80. CDP-diacylglycerol synthetase (n-C12:0) (DASYN120), EC 2.7.7.41
   CTP + H+ + 1,2-didodecanoyl-sn-glycerol 3-phosphate => CDP-1,2-didodecanoylglycerol + Diphosphate  (cytoplasm)
   Genes: HJ74_RS09560

81. Phosphatidylserine syntase (n-C12:0) (PSSA120), EC 2.7.8.8
   CDP-1,2-didodecanoylglycerol + L-serine => CMP + H+ + phosphatidylserine (didodecanoyl, n-C12:0)  (cytoplasm)
   Genes: HJ74_RS13600 or HJ74_RS23305

82. Phosphatidylserine decarboxylase (n-C12:0) (PSD120), EC 4.1.1.65
   H+ + phosphatidylserine (didodecanoyl, n-C12:0) => CO2 + phosphatidylethanolamine (didodecanoyl, n-C12:0)  (cytoplasm)
   Genes: HJ74_RS23300 or HJ74_RS13595

83. 1-tetradecanoyl-sn-glycerol 3-phosphate O-acyltransferase (n-C14:0) (AGPAT140), EC 2.3.1.51
   1-tetradecanoyl-sn-glycerol 3-phosphate + Myristoyl-ACP (n-C14:0ACP) => acyl carrier protein + 1,2-ditetradecanoyl-sn-glycerol 3-phosphate  (cytoplasm)
   Genes: HJ74_RS14420 or HJ74_RS25635 or HJ74_RS08715 or HJ74_RS16675 or HJ74_RS25640

84. 1-tetradec-7-enoyl-sn-glycerol 3-phosphate O-acyltransferase (n-C14:1) (AGPAT141), EC 2.3.1.51
   1-tetradec-7-enoyl-sn-glycerol 3-phosphate + cis-tetradec-7-enoyl-[acyl-carrier protein] (n-C14:1) => acyl carrier protein + 1,2-ditetradec-7-enoyl-sn-glycerol 3-phosphate  (cytoplasm)
   Genes: HJ74_RS25635 or HJ74_RS14420 or HJ74_RS25640 or HJ74_RS16675 or HJ74_RS08715

85. CDP-diacylglycerol synthetase (n-C14:1) (DASYN141), EC 2.7.7.41
   CTP + H+ + 1,2-ditetradec-7-enoyl-sn-glycerol 3-phosphate => CDP-1,2-ditetradec-7-enoylglycerol + Diphosphate  (cytoplasm)
   Genes: HJ74_RS09560

86. Phosphatidylserine syntase (n-C14:1) (PSSA141), EC 2.7.8.8
   CDP-1,2-ditetradec-7-enoylglycerol + L-serine => CMP + H+ + phosphatidylserine (ditetradec-7-enoyl, n-C14:1)  (cytoplasm)
   Genes: HJ74_RS13600 or HJ74_RS23305

87. Phosphatidylserine decarboxylase (n-C14:1) (PSD141), EC 4.1.1.65
   H+ + phosphatidylserine (ditetradec-7-enoyl, n-C14:1) => CO2 + phosphatidylethanolamine (ditetradec-7-enoyl, n-C14:1)  (cytoplasm)
   Genes: HJ74_RS13595 or HJ74_RS23300

88. 1-hexadecanoyl-sn-glycerol 3-phosphate O-acyltransferase (n-C16:0) (AGPAT160), EC 2.3.1.51
   1-hexadecanoyl-sn-glycerol 3-phosphate + Palmitoyl-ACP (n-C16:0ACP) => acyl carrier protein + 1,2-dihexadecanoyl-sn-glycerol 3-phosphate  (cytoplasm)
   Genes: HJ74_RS25640 or HJ74_RS16675 or HJ74_RS08715 or HJ74_RS25635 or HJ74_RS14420

89. 1-hexadec-7-enoyl-sn-glycerol 3-phosphate O-acyltransferase (n-C16:1) (AGPAT161), EC 2.3.1.51
   1-hexadec-9-enoyl-sn-glycerol 3-phosphate + cis-hexadec-9-enoyl-[acyl-carrier protein] (n-C16:1) => acyl carrier protein + 1,2-dihexadec-9-enoyl-sn-glycerol 3-phosphate  (cytoplasm)
   Genes: HJ74_RS08715 or HJ74_RS25640 or HJ74_RS16675 or HJ74_RS14420 or HJ74_RS25635

90. CDP-diacylglycerol synthetase (n-C16:1) (DASYN161), EC 2.7.7.41
   CTP + H+ + 1,2-dihexadec-9-enoyl-sn-glycerol 3-phosphate => CDP-1,2-dihexadec-9-enoylglycerol + Diphosphate  (cytoplasm)
   Genes: HJ74_RS09560

91. Phosphatidylserine syntase (n-C16:1) (PSSA161), EC 2.7.8.8
   CDP-1,2-dihexadec-9-enoylglycerol + L-serine => CMP + H+ + phosphatidylserine (dihexadec-9-enoyl, n-C16:1)  (cytoplasm)
   Genes: HJ74_RS13600 or HJ74_RS23305

92. Phosphatidylserine decarboxylase (n-C16:1) (PSD161), EC 4.1.1.65
   H+ + phosphatidylserine (dihexadec-9-enoyl, n-C16:1) => CO2 + phosphatidylethanolamine (dihexadec-9enoyl, n-C16:1)  (cytoplasm)
   Genes: HJ74_RS23300 or HJ74_RS13595

93. 1-octadecanoyl-sn-glycerol 3-phosphate O-acyltransferase (n-C18:0) (AGPAT180), EC 2.3.1.51
   1-octadecanoyl-sn-glycerol 3-phosphate + Octadecanoyl-ACP (n-C18:0ACP) => acyl carrier protein + 1,2-dioctadecanoyl-sn-glycerol 3-phosphate  (cytoplasm)
   Genes: HJ74_RS25635 or HJ74_RS14420 or HJ74_RS08715 or HJ74_RS16675 or HJ74_RS25640

94. 1-octadec-7-enoyl-sn-glycerol 3-phosphate O-acyltransferase (n-C18:1) (AGPAT181), EC 2.3.1.51
   1-octadec-11-enoyl-sn-glycerol 3-phosphate + cis-octadec-11-enoyl-[acyl-carrier protein] (n-C18:1) => acyl carrier protein + 1,2-dioctadec-11-enoyl-sn-glycerol 3-phosphate  (cytoplasm)
   Genes: HJ74_RS16675 or HJ74_RS25640 or HJ74_RS08715 or HJ74_RS25635 or HJ74_RS14420

95. CDP-diacylglycerol synthetase (n-C18:1) (DASYN181), EC 2.7.7.41
   CTP + H+ + 1,2-dioctadec-11-enoyl-sn-glycerol 3-phosphate => CDP-1,2-dioctadec-11-enoylglycerol + Diphosphate  (cytoplasm)
   Genes: HJ74_RS09560

96. Phosphatidylserine syntase (n-C18:1) (PSSA181), EC 2.7.8.8
   CDP-1,2-dioctadec-11-enoylglycerol + L-serine => CMP + H+ + phosphatidylserine (dioctadec-11-enoyl, n-C18:1)  (cytoplasm)
   Genes: HJ74_RS23305 or HJ74_RS13600

97. Phosphatidylserine decarboxylase (n-C18:1) (PSD181), EC 4.1.1.65
   H+ + phosphatidylserine (dioctadec-11-enoyl, n-C18:1) => CO2 + phosphatidylethanolamine (dioctadec-11-enoyl, n-C18:1)  (cytoplasm)
   Genes: HJ74_RS13595 or HJ74_RS23300

98. 6-carboxyhexanoate-CoA ligase (CHCOAL), EC 6.2.1.14
   ATP + CoA + Pimelate => AMP + Pimeloyl-CoA + Diphosphate  (cytoplasm)

99. diacylglycerol kinase (n-C18:0) (DAGK180), EC 2.7.1.107
   1,2-Diacyl-sn-glycerol (dioctadecanoyl, n-C18:0) + ATP => ADP + H+ + 1,2-dioctadecanoyl-sn-glycerol 3-phosphate  (cytoplasm)

100. Glycerophosphodiester Phosphodiesterase (Glycerophosphocholine) (GPDDA1), EC 3.1.4.2, 3.1.4.46
   sn-Glycero-3-phosphocholine + H2O => Choline + Glycerol 3-phosphate + H+  (cytoplasm)
   Genes: HJ74_RS25855 or HJ74_RS13915 or HJ74_RS23620

101. Lysophospholipase L1 (2-acylglycerophosphotidate, n-C12:0) (LPLIPAL1A120), EC 3.1.1.5
   1-acyl-sn-glycerol 3-phosphate(2-) + H2O => laurate + Glycerol 3-phosphate + H+  (cytoplasm)
   Genes: HJ74_RS09685 or HJ74_RS03015 or HJ74_RS02450

102. Lysophospholipase L1 (2-acylglycerophosphotidate, n-C14:0) (LPLIPAL1A140), EC 3.1.1.5
   1-tetradecanoyl-sn-glycerol 3-phosphate + H2O => Glycerol 3-phosphate + H+ + tetradecanoate (n-C14:0)  (cytoplasm)
   Genes: HJ74_RS02450 or HJ74_RS03015 or HJ74_RS09685

103. Lysophospholipase L1 (2-acylglycerophosphotidate, n-C14:1) (LPLIPAL1A141), EC 3.1.1.5
   1-tetradec-7-enoyl-sn-glycerol 3-phosphate + H2O => Glycerol 3-phosphate + H+ + tetradecenoate (n-C14:1)  (cytoplasm)
   Genes: HJ74_RS09685 or HJ74_RS02450 or HJ74_RS03015

104. Lysophospholipase L1 (2-acylglycerophosphotidate, n-C16:0) (LPLIPAL1A160), EC 3.1.1.5
   1-hexadecanoyl-sn-glycerol 3-phosphate + H2O => Glycerol 3-phosphate + H+ + Hexadecanoate (n-C16:0)  (cytoplasm)
   Genes: HJ74_RS09685 or HJ74_RS02450 or HJ74_RS03015

105. Lysophospholipase L1 (2-acylglycerophosphotidate, n-C16:1) (LPLIPAL1A161), EC 3.1.1.5
   1-hexadec-9-enoyl-sn-glycerol 3-phosphate + H2O => Glycerol 3-phosphate + H+ + Hexadecenoate (n-C16:1)  (cytoplasm)
   Genes: HJ74_RS09685 or HJ74_RS03015 or HJ74_RS02450

106. Lysophospholipase L1 (2-acylglycerophosphotidate, n-C18:0) (LPLIPAL1A180), EC 3.1.1.5
   1-octadecanoyl-sn-glycerol 3-phosphate + H2O => Glycerol 3-phosphate + H+ + octadecanoate (n-C18:0)  (cytoplasm)
   Genes: HJ74_RS02450 or HJ74_RS03015 or HJ74_RS09685

107. Lysophospholipase L1 (2-acylglycerophosphotidate, n-C18:1) (LPLIPAL1A181), EC 3.1.1.5
   1-octadec-11-enoyl-sn-glycerol 3-phosphate + H2O => Glycerol 3-phosphate + H+ + octadecenoate (n-C18:1)  (cytoplasm)
   Genes: HJ74_RS09685 or HJ74_RS03015 or HJ74_RS02450

108. Lysophospholipase L1 (2-acylglycerophosphoethanolamine, n-C12:0) (LPLIPAL1E120), EC 3.1.1.5
   1-Acyl-sn-glycero-3-phosphoethanolamine (n-C12:0) + H2O => laurate + sn-Glycero-3-phosphoethanolamine + H+  (cytoplasm)
   Genes: HJ74_RS09685 or HJ74_RS03015 or HJ74_RS02450

109. Glycerophosphodiester phosphodiesterase (Glycerophosphoethanolamine) (GPDDA2), EC 3.1.4.46
   sn-Glycero-3-phosphoethanolamine + H2O => Ethanolamine + Glycerol 3-phosphate + H+  (cytoplasm)
   Genes: HJ74_RS23620 or HJ74_RS25855 or HJ74_RS13915

110. Lysophospholipase L1 (2-acylglycerophosphoethanolamine, n-C14:0) (LPLIPAL1E140), EC 3.1.1.5
   1-Acyl-sn-glycero-3-phosphoethanolamine (n-C14:0) + H2O => sn-Glycero-3-phosphoethanolamine + H+ + tetradecanoate (n-C14:0)  (cytoplasm)
   Genes: HJ74_RS09685 or HJ74_RS02450 or HJ74_RS03015

111. Lysophospholipase L1 (2-acylglycerophosphoethanolamine, n-C14:1) (LPLIPAL1E141), EC 3.1.1.5
   1-Acyl-sn-glycero-3-phosphoethanolamine (n-C14:1) + H2O => sn-Glycero-3-phosphoethanolamine + H+ + tetradecenoate (n-C14:1)  (cytoplasm)
   Genes: HJ74_RS09685 or HJ74_RS03015 or HJ74_RS02450

112. Lysophospholipase L1 (2-acylglycerophosphoethanolamine, n-C16:0) (LPLIPAL1E160), EC 3.1.1.5
   1-Acyl-sn-glycero-3-phosphoethanolamine (n-C16:0) + H2O => sn-Glycero-3-phosphoethanolamine + H+ + Hexadecanoate (n-C16:0)  (cytoplasm)
   Genes: HJ74_RS03015 or HJ74_RS02450 or HJ74_RS09685

113. Lysophospholipase L1 (2-acylglycerophosphoethanolamine, n-C16:1) (LPLIPAL1E161), EC 3.1.1.5
   1-Acyl-sn-glycero-3-phosphoethanolamine (n-C16:1) + H2O => sn-Glycero-3-phosphoethanolamine + H+ + Hexadecenoate (n-C16:1)  (cytoplasm)
   Genes: HJ74_RS02450 or HJ74_RS03015 or HJ74_RS09685

114. Lysophospholipase L1 (2-acylglycerophosphoethanolamine, n-C18:0) (LPLIPAL1E180), EC 3.1.1.5
   1-Acyl-sn-glycero-3-phosphoethanolamine (n-C18:0) + H2O => sn-Glycero-3-phosphoethanolamine + H+ + octadecanoate (n-C18:0)  (cytoplasm)
   Genes: HJ74_RS09685 or HJ74_RS02450 or HJ74_RS03015

115. Lysophospholipase L1 (2-acylglycerophosphoethanolamine, n-C18:1) (LPLIPAL1E181), EC 3.1.1.5
   1-Acyl-sn-glycero-3-phosphoethanolamine (n-C18:1) + H2O => sn-Glycero-3-phosphoethanolamine + H+ + octadecenoate (n-C18:1)  (cytoplasm)
   Genes: HJ74_RS03015 or HJ74_RS02450 or HJ74_RS09685

116. Lysophospholipase L1 (2-acylglycerophosphoglycerol, n-C12:0) (LPLIPAL1G120), EC 3.1.1.5
   1-Acyl-sn-glycero-3-phosphoglycerol (n-C12:0) + H2O => laurate + Glycerophosphoglycerol + H+  (cytoplasm)
   Genes: HJ74_RS02450 or HJ74_RS03015 or HJ74_RS09685

117. Glycerophosphodiester phosphodiesterase (Glycerophosphoglycerol) (GPDDA4), EC 3.1.4.46
   Glycerophosphoglycerol + H2O => Glycerol 3-phosphate + Glycerol + H+  (cytoplasm)
   Genes: HJ74_RS23620 or HJ74_RS25855 or HJ74_RS13915

118. Lysophospholipase L1 (2-acylglycerophosphoglycerol, n-C14:0) (LPLIPAL1G140), EC 3.1.1.5
   1-Acyl-sn-glycero-3-phosphoglycerol (n-C14:0) + H2O => Glycerophosphoglycerol + H+ + tetradecanoate (n-C14:0)  (cytoplasm)
   Genes: HJ74_RS03015 or HJ74_RS02450 or HJ74_RS09685

119. Lysophospholipase L1 (2-acylglycerophosphoglycerol, n-C14:1) (LPLIPAL1G141), EC 3.1.1.5
   1-Acyl-sn-glycero-3-phosphoglycerol (n-C14:1) + H2O => Glycerophosphoglycerol + H+ + tetradecenoate (n-C14:1)  (cytoplasm)
   Genes: HJ74_RS02450 or HJ74_RS03015 or HJ74_RS09685

120. Lysophospholipase L1 (2-acylglycerophosphoglycerol, n-C16:0) (LPLIPAL1G160), EC 3.1.1.5
   1-Acyl-sn-glycero-3-phosphoglycerol (n-C16:0) + H2O => Glycerophosphoglycerol + H+ + Hexadecanoate (n-C16:0)  (cytoplasm)
   Genes: HJ74_RS09685 or HJ74_RS03015 or HJ74_RS02450

121. Lysophospholipase L1 (2-acylglycerophosphoglycerol, n-C16:1) (LPLIPAL1G161), EC 3.1.1.5
   1-Acyl-sn-glycero-3-phosphoglycerol (n-C16:1) + H2O => Glycerophosphoglycerol + H+ + Hexadecenoate (n-C16:1)  (cytoplasm)
   Genes: HJ74_RS02450 or HJ74_RS03015 or HJ74_RS09685

122. Lysophospholipase L1 (2-acylglycerophosphoglycerol, n-C18:0) (LPLIPAL1G180), EC 3.1.1.5
   1-Acyl-sn-glycero-3-phosphoglycerol (n-C18:0) + H2O => Glycerophosphoglycerol + H+ + octadecanoate (n-C18:0)  (cytoplasm)
   Genes: HJ74_RS03015 or HJ74_RS02450 or HJ74_RS09685

123. Lysophospholipase L1 (2-acylglycerophosphoglycerol, n-C18:1) (LPLIPAL1G181), EC 3.1.1.5
   1-Acyl-sn-glycero-3-phosphoglycerol (n-C18:1) + H2O => Glycerophosphoglycerol + H+ + octadecenoate (n-C18:1)  (cytoplasm)
   Genes: HJ74_RS09685 or HJ74_RS03015 or HJ74_RS02450

124. Lysophospholipase L2 (2-acylglycerophosphotidate, n-C12:0) (LPLIPAL2A120), EC 3.1.1.5
   2-dodecanoyl-sn-glycerol 3-phosphate + H2O => laurate + Glycerol 3-phosphate + 2 H+  (cytoplasm)
   Genes: HJ74_RS09685 or HJ74_RS02450 or HJ74_RS03015

125. Lysophospholipase L2 (2-acylglycerophosphotidate, n-C14:0) (LPLIPAL2A140), EC 3.1.1.5
   2-tetradecanoyl-sn-glycerol 3-phosphate + H2O => Glycerol 3-phosphate + 2 H+ + tetradecanoate (n-C14:0)  (cytoplasm)
   Genes: HJ74_RS09685 or HJ74_RS03015 or HJ74_RS02450

126. Lysophospholipase L2 (2-acylglycerophosphotidate, n-C14:1) (LPLIPAL2A141), EC 3.1.1.5
   2-tetradec-7-enoyl-sn-glycerol 3-phosphate + H2O => Glycerol 3-phosphate + 2 H+ + tetradecenoate (n-C14:1)  (cytoplasm)
   Genes: HJ74_RS09685 or HJ74_RS02450 or HJ74_RS03015

127. Lysophospholipase L2 (2-acylglycerophosphotidate, n-C16:0) (LPLIPAL2A160), EC 3.1.1.5
   2-hexadecanoyl-sn-glycerol 3-phosphate + H2O => Glycerol 3-phosphate + 2 H+ + Hexadecanoate (n-C16:0)  (cytoplasm)
   Genes: HJ74_RS03015 or HJ74_RS02450 or HJ74_RS09685

128. Lysophospholipase L2 (2-acylglycerophosphotidate, n-C16:1) (LPLIPAL2A161), EC 3.1.1.5
   2-hexadec-9-enoyl-sn-glycerol 3-phosphate + H2O => Glycerol 3-phosphate + 2 H+ + Hexadecenoate (n-C16:1)  (cytoplasm)
   Genes: HJ74_RS03015 or HJ74_RS02450 or HJ74_RS09685

129. Lysophospholipase L2 (2-acylglycerophosphotidate, n-C18:0) (LPLIPAL2A180), EC 3.1.1.5
   2-octadecanoyl-sn-glycerol 3-phosphate + H2O => Glycerol 3-phosphate + 2 H+ + octadecanoate (n-C18:0)  (cytoplasm)
   Genes: HJ74_RS09685 or HJ74_RS02450 or HJ74_RS03015

130. Lysophospholipase L2 (2-acylglycerophosphotidate, n-C18:1) (LPLIPAL2A181), EC 3.1.1.5
   2-octadec-11-enoyl-sn-glycerol 3-phosphate + H2O => Glycerol 3-phosphate + 2 H+ + octadecenoate (n-C18:1)  (cytoplasm)
   Genes: HJ74_RS09685 or HJ74_RS02450 or HJ74_RS03015

131. Lysophospholipase L2 (2-acylglycerophosphoethanolamine, n-C12:0) (LPLIPAL2E120), EC 3.1.1.5
   2-Acyl-sn-glycero-3-phosphoethanolamine (n-C12:0) + H2O => laurate + sn-Glycero-3-phosphoethanolamine + H+  (cytoplasm)
   Genes: HJ74_RS02450 or HJ74_RS03015 or HJ74_RS09685

132. Lysophospholipase L2 (2-acylglycerophosphoethanolamine, n-C14:0) (LPLIPAL2E140), EC 3.1.1.5
   2-Acyl-sn-glycero-3-phosphoethanolamine (n-C14:0) + H2O => sn-Glycero-3-phosphoethanolamine + H+ + tetradecanoate (n-C14:0)  (cytoplasm)
   Genes: HJ74_RS09685 or HJ74_RS03015 or HJ74_RS02450

133. Lysophospholipase L2 (2-acylglycerophosphoethanolamine, n-C14:1) (LPLIPAL2E141), EC 3.1.1.5
   2-Acyl-sn-glycero-3-phosphoethanolamine (n-C14:1) + H2O => sn-Glycero-3-phosphoethanolamine + H+ + tetradecenoate (n-C14:1)  (cytoplasm)
   Genes: HJ74_RS09685 or HJ74_RS03015 or HJ74_RS02450

134. Lysophospholipase L2 (2-acylglycerophosphoethanolamine, n-C16:0) (LPLIPAL2E160), EC 3.1.1.5
   2-Acyl-sn-glycero-3-phosphoethanolamine (n-C16:0) + H2O => sn-Glycero-3-phosphoethanolamine + H+ + Hexadecanoate (n-C16:0)  (cytoplasm)
   Genes: HJ74_RS03015 or HJ74_RS02450 or HJ74_RS09685

135. Lysophospholipase L2 (2-acylglycerophosphoethanolamine, n-C16:1) (LPLIPAL2E161), EC 3.1.1.5
   2-Acyl-sn-glycero-3-phosphoethanolamine (n-C16:1) + H2O => sn-Glycero-3-phosphoethanolamine + H+ + Hexadecenoate (n-C16:1)  (cytoplasm)
   Genes: HJ74_RS02450 or HJ74_RS03015 or HJ74_RS09685

136. Lysophospholipase L2 (2-acylglycerophosphoethanolamine, n-C18:0) (LPLIPAL2E180), EC 3.1.1.5
   2-Acyl-sn-glycero-3-phosphoethanolamine (n-C18:0) + H2O => sn-Glycero-3-phosphoethanolamine + H+ + octadecanoate (n-C18:0)  (cytoplasm)
   Genes: HJ74_RS09685 or HJ74_RS02450 or HJ74_RS03015

137. Lysophospholipase L2 (2-acylglycerophosphoethanolamine, n-C18:1) (LPLIPAL2E181), EC 3.1.1.5
   2-Acyl-sn-glycero-3-phosphoethanolamine (n-C18:1) + H2O => sn-Glycero-3-phosphoethanolamine + H+ + octadecenoate (n-C18:1)  (cytoplasm)
   Genes: HJ74_RS09685 or HJ74_RS03015 or HJ74_RS02450

138. Lysophospholipase L2 (2-acylglycerophosphoglycerol, n-C12:0) (LPLIPAL2G120), EC 3.1.1.5
   2-Acyl-sn-glycero-3-phosphoglycerol (n-C12:0) + H2O => laurate + Glycerophosphoglycerol + H+  (cytoplasm)
   Genes: HJ74_RS09685 or HJ74_RS03015 or HJ74_RS02450

139. Lysophospholipase L2 (2-acylglycerophosphoglycerol, n-C14:0) (LPLIPAL2G140), EC 3.1.1.5
   2-Acyl-sn-glycero-3-phosphoglycerol (n-C14:0) + H2O => Glycerophosphoglycerol + H+ + tetradecanoate (n-C14:0)  (cytoplasm)
   Genes: HJ74_RS09685 or HJ74_RS02450 or HJ74_RS03015

140. Lysophospholipase L2 (2-acylglycerophosphoglycerol, n-C14:1) (LPLIPAL2G141), EC 3.1.1.5
   2-Acyl-sn-glycero-3-phosphoglycerol (n-C14:1) + H2O => Glycerophosphoglycerol + H+ + tetradecenoate (n-C14:1)  (cytoplasm)
   Genes: HJ74_RS02450 or HJ74_RS03015 or HJ74_RS09685

141. Lysophospholipase L2 (2-acylglycerophosphoglycerol, n-C16:0) (LPLIPAL2G160), EC 3.1.1.5
   2-Acyl-sn-glycero-3-phosphoglycerol (n-C16:0) + H2O => Glycerophosphoglycerol + H+ + Hexadecanoate (n-C16:0)  (cytoplasm)
   Genes: HJ74_RS02450 or HJ74_RS03015 or HJ74_RS09685

142. Lysophospholipase L2 (2-acylglycerophosphoglycerol, n-C16:1) (LPLIPAL2G161), EC 3.1.1.5
   2-Acyl-sn-glycero-3-phosphoglycerol (n-C16:1) + H2O => Glycerophosphoglycerol + H+ + Hexadecenoate (n-C16:1)  (cytoplasm)
   Genes: HJ74_RS02450 or HJ74_RS03015 or HJ74_RS09685

143. Lysophospholipase L2 (2-acylglycerophosphoglycerol, n-C18:0) (LPLIPAL2G180), EC 3.1.1.5
   2-Acyl-sn-glycero-3-phosphoglycerol (n-C18:0) + H2O => Glycerophosphoglycerol + H+ + octadecanoate (n-C18:0)  (cytoplasm)
   Genes: HJ74_RS02450 or HJ74_RS03015 or HJ74_RS09685

144. Lysophospholipase L2 (2-acylglycerophosphoglycerol, n-C18:1) (LPLIPAL2G181), EC 3.1.1.5
   2-Acyl-sn-glycero-3-phosphoglycerol (n-C18:1) + H2O => Glycerophosphoglycerol + H+ + octadecenoate (n-C18:1)  (cytoplasm)
   Genes: HJ74_RS09685 or HJ74_RS02450 or HJ74_RS03015